Organism: Saccharomyces cerevisiae S288C
Source: YMDB

Proteins:
Probable 1-acyl-sn-glycerol-3-phosphate acyltransferase (SLC1, YDL052C, P33333); Glycerol-3-phosphate O-acyltransferase 1 (GPT1, YBL011W, P32784); Glycerol-3-phosphate O-acyltransferase 2 (GPT2, YKR067W, P36148); Lysophospholipid acyltransferase (ALE1, YOR175C, Q08548); CDP-diacylglycerol--glycerol-3-phosphate 3-phosphatidyltransferase (PGS1, YCL004W, P25578); Phosphatidate cytidylyltransferase (CDS1, YBR029C, P38221); Cardiolipin synthase (CRD1, YDL142C, Q07560); Lipase 5 (TGL5, YOR081C, Q12043); Lipase 4 (TGL4, YKR089C, P36165); Phosphatidylglycerophosphatase GEP4, mitochondrial (GEP4, YHR100C, P38812); Taz1p (N1NWI7); Cld1p (N1P9W4); Mitochondrial distribution and morphology protein 35 (MDM35, YKL053C-A, O60200); Mitochondrial distribution and morphology protein 10 (MDM10, YAL010C, P18409); Maintenance of mitochondrial morphology protein 1 (MMM1, YLL006W, P41800); Mitochondrial distribution and morphology protein 34 (MDM34, YGL219C, P53083); Phosphatidate cytidylyltransferase, mitochondrial (TAM41, YGR046W, P53230); Protein UPS1, mitochondrial (UPS1, YLR193C, Q05776); Lysophosphatidic acid:oleoyl-CoA acyltransferase 1 (LOA1, YPR139C, Q06508); Mitochondrial distribution and morphology protein 12 (MDM12, YOL009C, Q92328)

Metabolites:
Coenzyme A; Glycerol 3-phosphate; Pyrophosphate; LPA(16:0/0:0); Cytidine triphosphate; Palmityl-CoA; Dihydroxyacetone phosphate; Cytidine monophosphate; NADPH; NADP; hexadec-2-enoyl-CoA; palmitoyl-CoA; hydron; water; phosphate; PA(16:0/16:1(9Z)); CL(10:0/14:1(9Z)/18:0/24:0); 1-MLCL(0:0/10:0/14:1(9Z)/18:0); 2-MLCL(10:0/14:1(9Z)/18:0/0:0); CDP-DG(10:0/14:1(9Z)); CDP-DG(18:0/24:0); PA(10:0/14:1(9Z)); PGP(16:0/16:0); PG(16:0/16:0); Glycerone phosphate

Reactions of these enzymes among the pathway's metabolites:
1. PA(10:0/14:1(9Z)) + Hydrogen Ion + Cytidine triphosphate => Pyrophosphate + CDP-DG(10:0/14:1(9Z)); enzyme: Phosphatidate cytidylyltransferase (CDS1), Phosphatidate cytidylyltransferase, mitochondrial (TAM41)
2. CDP-DG(10:0/14:1(9Z)) + Glycerol 3-phosphate => PGP(16:0/16:0) + Hydrogen Ion + Cytidine monophosphate; enzyme: CDP-diacylglycerol--glycerol-3-phosphate 3-phosphatidyltransferase (PGS1)
3. PGP(16:0/16:0) + water => phosphate + PG(16:0/16:0); enzyme: Phosphatidylglycerophosphatase GEP4, mitochondrial (GEP4)
4. PG(16:0/16:0) + CDP-DG(18:0/24:0) => Cytidine monophosphate + Hydrogen Ion + CL(10:0/14:1(9Z)/18:0/24:0); enzyme: Cardiolipin synthase (CRD1)
5. CL(10:0/14:1(9Z)/18:0/24:0) => 1-MLCL(0:0/10:0/14:1(9Z)/18:0); enzyme: Cld1p (N1P9W4)
6. 2-MLCL(10:0/14:1(9Z)/18:0/0:0) => CL(10:0/14:1(9Z)/18:0/24:0); enzyme: Taz1p (N1NWI7)

Pathway: Cardiolipin Biosynthesis CL(10:0/14:1(9Z)/18:0/24:0) (PW004622)